Pentose phosphate pathway - Brucella abortus A13334
KEGG pathway baa00030
Organism: Brucella abortus A13334 (Prokaryotes > Bacteria > Alphaproteobacteria > Brucella)
Genes are placed on KEGG's reference pathway by orthology. The organism may not use every step.
Class: Metabolism > Carbohydrate metabolism

Pentose phosphate pathway, oxidative phase, glucose-6P => ribulose-5P (module M00006, complete in this genome)
Step 1: beta-D-Glucose 6-phosphate => D-Glucono-1,5-lactone 6-phosphate. beta-D-Glucose 6-phosphate + NADP+ <=> D-Glucono-1,5-lactone 6-phosphate + NADPH + H+ (R02736, EC 1.1.1.363, 1.1.1.49). Catalysed by glucose-6-phosphate 1-dehydrogenase: BAA13334_II00952. Alternatively: beta-D-Glucose 6-phosphate + NAD+ <=> D-Glucono-1,5-lactone 6-phosphate + NADH + H+ (R10907, EC 1.1.1.363). Catalysed by glucose-6-phosphate 1-dehydrogenase: BAA13334_II00952.
Step 2: D-Glucono-1,5-lactone 6-phosphate => 6-Phospho-D-gluconate. D-Glucono-1,5-lactone 6-phosphate + H2O <=> 6-Phospho-D-gluconate (R02035, EC 3.1.1.31). Catalysed by 6-phosphogluconolactonase: BAA13334_II00949.
Step 3: 6-Phospho-D-gluconate => D-Ribulose 5-phosphate. 6-Phospho-D-gluconate + NADP+ <=> D-Ribulose 5-phosphate + CO2 + NADPH + H+ (R01528, EC 1.1.1.44). Catalysed by 6-phosphogluconate dehydrogenase: BAA13334_II00386. Alternatively: 6-Phospho-D-gluconate + NAD+ <=> D-Ribulose 5-phosphate + CO2 + NADH + H+ (R10221, EC 1.1.1.343). Catalysed by 6-phosphogluconate dehydrogenase: BAA13334_II00386.

Pentose phosphate pathway, non-oxidative phase, fructose-6P => ribose-5P (module M00007, complete in this genome)
Step 1: D-Fructose 6-phosphate + D-Glyceraldehyde 3-phosphate <=> D-Erythrose 4-phosphate + D-Xylulose 5-phosphate (R01067, EC 2.2.1.1). Catalysed by transketolase: BAA13334_I01220.
Step 2: D-Erythrose 4-phosphate + D-Fructose 6-phosphate <=> Sedoheptulose 7-phosphate + D-Glyceraldehyde 3-phosphate. Sedoheptulose 7-phosphate + D-Glyceraldehyde 3-phosphate <=> D-Erythrose 4-phosphate + D-Fructose 6-phosphate (R08575, EC 2.2.1.2). Catalysed by transaldolase: BAA13334_I01101.
Step 3: Sedoheptulose 7-phosphate + D-Glyceraldehyde 3-phosphate <=> D-Ribose 5-phosphate + D-Xylulose 5-phosphate (R01641, EC 2.2.1.1). Catalysed by transketolase: BAA13334_I01220.
Step 4: D-Xylulose 5-phosphate <=> D-Ribulose 5-phosphate. D-Ribulose 5-phosphate <=> D-Xylulose 5-phosphate (R01529, EC 5.1.3.1). Catalysed by ribulose-phosphate 3-epimerase: BAA13334_I02609.
Step 5: D-Ribulose 5-phosphate <=> D-Ribose 5-phosphate. Reaction R01056. No gene is listed for this step.

Entner-Doudoroff pathway, glucose-6P => glyceraldehyde-3P + pyruvate (module M00008, complete in this genome)
Step 1: beta-D-Glucose 6-phosphate => D-Glucono-1,5-lactone 6-phosphate. Reaction R02736 (BAA13334_II00952), as in step 1 of module M00006.
Step 2: D-Glucono-1,5-lactone 6-phosphate => 6-Phospho-D-gluconate. Reaction R02035 (BAA13334_II00949), as in step 2 of module M00006.
Step 3: 6-Phospho-D-gluconate => 2-Dehydro-3-deoxy-6-phospho-D-gluconate. 6-Phospho-D-gluconate <=> 2-Dehydro-3-deoxy-6-phospho-D-gluconate + H2O (R02036, EC 4.2.1.12). Catalysed by phosphogluconate dehydratase: BAA13334_II00948.
Step 4: 2-Dehydro-3-deoxy-6-phospho-D-gluconate <=> D-Glyceraldehyde 3-phosphate + Pyruvate (R05605, EC 4.1.2.14). Catalysed by 2-dehydro-3-deoxyphosphogluconate aldolase / (4S)-4-hydroxy-2-oxoglutarate aldolase: BAA13334_II00346.

Pentose phosphate pathway (Pentose phosphate cycle) (module M00004, partly present)
Step 1: beta-D-Glucose 6-phosphate => D-Glucono-1,5-lactone 6-phosphate. Reaction R02736 (BAA13334_II00952), as in step 1 of module M00006. Alternatively: Reaction R10907 (BAA13334_II00952), as in step 1 of module M00006.
Step 2: D-Glucono-1,5-lactone 6-phosphate => 6-Phospho-D-gluconate. Reaction R02035 (BAA13334_II00949), as in step 2 of module M00006.
Step 3: 6-Phospho-D-gluconate => D-Ribulose 5-phosphate. Reaction R01528 (BAA13334_II00386), as in step 3 of module M00006. Alternatively: Reaction R10221 (BAA13334_II00386), as in step 3 of module M00006.
Step 4: D-Ribulose 5-phosphate <=> D-Xylulose 5-phosphate. Reaction R01529 (BAA13334_I02609), as in step 4 of module M00007.
Step 5: From the product of step 3: D-Ribulose 5-phosphate <=> D-Ribose 5-phosphate. Reaction R01056. No gene is listed for this step.
Step 6: D-Ribose 5-phosphate + D-Xylulose 5-phosphate <=> Sedoheptulose 7-phosphate + D-Glyceraldehyde 3-phosphate. Reaction R01641 (BAA13334_I01220), as in step 3 of module M00007.
Step 7: Sedoheptulose 7-phosphate + D-Glyceraldehyde 3-phosphate <=> D-Erythrose 4-phosphate + D-Fructose 6-phosphate. Reaction R08575 (BAA13334_I01101), as in step 2 of module M00007.
Step 8: D-Erythrose 4-phosphate + D-Xylulose 5-phosphate <=> D-Fructose 6-phosphate + D-Glyceraldehyde 3-phosphate. Reaction R01067 (BAA13334_I01220), as in step 1 of module M00007.
Step 9: D-Fructose 6-phosphate <=> alpha-D-Glucose 6-phosphate. alpha-D-Glucose 6-phosphate <=> D-Fructose 6-phosphate (R13199, EC 5.3.1.9). Catalysed by glucose-6-phosphate isomerase: BAA13334_I03467.
Step 10: alpha-D-Glucose 6-phosphate <=> beta-D-Glucose 6-phosphate (R02739, EC 5.3.1.9). Catalysed by glucose-6-phosphate isomerase: BAA13334_I03467.

Further reactions
  D-Fructose 1,6-bisphosphate <=> D-Glyceraldehyde 3-phosphate. D-Fructose 1,6-bisphosphate <=> Glycerone phosphate + D-Glyceraldehyde 3-phosphate (R01068, EC 4.1.2.13). Catalysed by fructose-bisphosphate aldolase, class II: BAA13334_II00810.
  D-Ribose 5-phosphate <=> 5-Phospho-alpha-D-ribose 1-diphosphate. ATP + D-Ribose 5-phosphate <=> AMP + 5-Phospho-alpha-D-ribose 1-diphosphate (R01049, EC 2.7.6.1). Catalysed by ribose-phosphate pyrophosphokinase: BAA13334_I01522.
  2-Dehydro-3-deoxy-D-gluconate => 2-Dehydro-3-deoxy-6-phospho-D-gluconate. ATP + 2-Dehydro-3-deoxy-D-gluconate <=> ADP + 2-Dehydro-3-deoxy-6-phospho-D-gluconate (R01541, EC 2.7.1.45). Catalysed by 2-dehydro-3-deoxygluconokinase: BAA13334_I02595.
  D-Xylulose 5-phosphate => D-Glyceraldehyde 3-phosphate. D-Xylulose 5-phosphate + Orthophosphate <=> Acetyl phosphate + D-Glyceraldehyde 3-phosphate + H2O (R01621, EC 4.1.2.9). Catalysed by xylulose-5-phosphate/fructose-6-phosphate phosphoketolase: BAA13334_II01530.
  D-Fructose 1,6-bisphosphate => D-Fructose 6-phosphate. D-Fructose 1,6-bisphosphate + H2O <=> D-Fructose 6-phosphate + Orthophosphate (R00762, EC 3.1.3.11). Catalysed by fructose-1,6-bisphosphatase I: BAA13334_II00809; fructose-1,6-bisphosphatase II / sedoheptulose-1,7-bisphosphatase: BAA13334_I01949.
  alpha-D-Glucose 6-phosphate <=> beta-D-Fructose 6-phosphate (R02740, EC 5.3.1.9). Catalysed by glucose-6-phosphate isomerase: BAA13334_I03467.
  D-Glycerate => 2-Phospho-D-glycerate. D-Glycerate + ATP <=> 2-Phospho-D-glycerate + ADP (R08572, EC 2.7.1.165). Catalysed by glycerate 2-kinase: BAA13334_I03351.
  D-Ribose <=> D-Ribose 5-phosphate. ATP + D-Ribose <=> ADP + D-Ribose 5-phosphate (R01051, EC 2.7.1.15). Catalysed by ribokinase: BAA13334_II00221.
  alpha-D-Ribose 1-phosphate <=> D-Ribose 5-phosphate (R01057, EC 5.4.2.2). Catalysed by phosphoglucomutase: BAA13334_I00383.
  Deoxyribose <=> 2-Deoxy-D-ribose 5-phosphate. 2-Deoxy-D-ribose 5-phosphate + ADP <=> Deoxyribose + ATP (R02750, EC 2.7.1.15). Catalysed by ribokinase: BAA13334_II00221.
  D-Ribose 1,5-bisphosphate => 5-Phospho-alpha-D-ribose 1-diphosphate. D-Ribose 1,5-bisphosphate + ATP <=> 5-Phospho-alpha-D-ribose 1-diphosphate + ADP (R06836, EC 2.7.4.23). Catalysed by ribose 1,5-bisphosphokinase: BAA13334_I02216.

Other genes on the map
  BAA13334_I02363: ribose 5-phosphate isomerase

Modules complete in this genome
  Glucuronate degradation, glucuronate => pyruvate + glyceraldehyde-3P (M00061)
  PRPP biosynthesis, ribose-5P => PRPP (M00005)
  Pentose phosphate pathway, oxidative phase, glucose-6P => ribulose-5P (M00006)
  Pentose phosphate pathway, non-oxidative phase, fructose-6P => ribose-5P (M00007)
  Entner-Doudoroff pathway, glucose-6P => glyceraldehyde-3P + pyruvate (M00008)
